PHOSPHATIDYLINOSITOL PHOSPHATE METABOLISM in Homo sapiens
Subsystem of Generic genome-scale metabolic model of Homo sapiens (vttresearch/Comp2GPR), a genome-scale metabolic model of Homo sapiens. It holds 16 reactions and 14 genes.
The model file names no subsystems; reactions are grouped by the subsystem or pathway that their identifiers have in BiGG, VMH, KEGG or MetaCyc, so a group may be only a fragment of its pathway.

- H2O + phosphatidylinositol-4,5-bisphosphate <-> 1-phosphatidyl-1D-myo-inositol-5-phosphate + Pi in the nucleus. Phosphatidylinositol-3,4-Bisphosphate 4-Phosphatase (EC 3.1.3.66), no gene assigned. PMID 11756679, 7556092, 7567999, 9295334, 9356448.
- 1-phosphatidyl-1D-myo-inositol-5-phosphate + H2O -> PI pool + Pi in the nucleus. Phosphatidylinositol-3,4,5-Trisphosphate 3-Phosphatase (EC 3.1.3.67), no gene assigned. PMID 7556092, 9367831.
- 1-phosphatidyl-1D-myo-inositol-5-phosphate + ATP -> ADP + H+ + phosphatidylinositol-3,5-bisphosphate in the nucleus. Phosphatidylinositol 3-Kinase (EC 2.7.1.137), encoded by (PIK3C2A and PIK3C2B) or PIK3C2G. PMID 10358929, 11493657, 9043658, 9211928.
- 1-phosphatidyl-1D-myo-inositol-5-phosphate + ATP -> ADP + H+ + phosphatidylinositol-4,5-bisphosphate in the Golgi apparatus. 1-Phosphatidylinositol 4-Kinase (EC 2.7.1.67), encoded by PI4KB or PI4KA. PMID 10358929, 11493657, 7961848, 9211928.
- 1-phosphatidyl-1D-myo-inositol-5-phosphate + ATP -> ADP + H+ + phosphatidylinositol-4,5-bisphosphate in the endoplasmic reticulum. Phosphatidylinositol 3-Kinase (EC 2.7.1.137), encoded by PI4KB or PI4KA. PMID 10358929, 11493657, 9043658, 9211928.
- 1-phosphatidyl-1D-myo-inositol-3-phosphate + ATP -> ADP + H+ + phosphatidylinositol-3,5-bisphosphate in the Golgi apparatus. 1-Phosphatidylinositol-4-Phosphate 5-Kinase (EC 2.7.1.68), encoded by PIP5K1B or PIP5K1A or PIP5K1C. PMID 10231032, 10358929, 11493657, 9211928.
- ATP + phosphatidylinositol-3,5-bisphosphate -> ADP + H+ + phosphatidylinositol-3,4,5-trisphosphate in the Golgi apparatus. 1-Phosphatidylinositol-4-Phosphate 5-Kinase (EC 2.7.1.68), encoded by PIP5K1B or PIP5K1A or PIP5K1C. PMID 10231032, 10358929, 11493657, 9211928.
- 1-phosphatidyl-1D-myo-inositol-3-phosphate + ATP -> ADP + H+ + phosphatidylinositol-3,5-bisphosphate in the nucleus. 1-Phosphatidylinositol-4-Phosphate 5-Kinase (EC 2.7.1.68), no gene assigned. PMID 10231032, 10358929, 11493657, 9211928.
- 1-phosphatidyl-1D-myo-inositol-3-phosphate + ATP -> ADP + H+ + phosphatidylinositol-3,5-bisphosphate in the endoplasmic reticulum. 1-Phosphatidylinositol-4-Phosphate 5-Kinase (EC 2.7.1.68), encoded by PIP4K2A or PIP4K2C or PIP4K2B. PMID 10231032, 10358929, 11493657, 9211928.
- ATP + phosphatidylinositol-3,5-bisphosphate -> ADP + H+ + phosphatidylinositol-3,4,5-trisphosphate in the endoplasmic reticulum. 1-Phosphatidylinositol-4-Phosphate 5-Kinase (EC 2.7.1.68), encoded by PIP4K2A or PIP4K2C or PIP4K2B. PMID 10231032, 10358929, 11493657, 9211928.
- H2O + phosphatidylinositol-3,4,5-trisphosphate <-> phosphatidylinositol-3,5-bisphosphate + Pi in the endoplasmic reticulum. Phosphatidylinositol-3,4,5-Trisphosphate 3-Phosphatase (EC 3.1.3.67), encoded by TPTE2. PMID 7556092.
- H2O + PI pool -> H+ + inositol + phosphatidate-LD-PI pool in the cytosol. Phospholipase D (EC 3.1.4.4), encoded by PLD2. PMID 3135804.
- H2O + PI pool -> H+ + inositol + phosphatidate-LD-PI pool in the Golgi apparatus. Phospholipase D (EC 3.1.4.4), encoded by PLD1. PMID 3135804.
- H2O + PI pool -> H+ + inositol + phosphatidate-LD-PI pool in the endoplasmic reticulum. Phospholipase D (EC 3.1.4.4), encoded by PLD1. PMID 3135804.
- H2O + phosphatidylinositol-4,5-bisphosphate <-> 1-phosphatidyl-1D-myo-inositol-5-phosphate + Pi in the mitochondria. Phosphatidylinositol-3,4-Bisphosphate 4-Phosphatase (EC 3.1.3.66), no gene assigned. PMID 11756679, 7556092, 7567999, 9295334, 9356448.
- 1-phosphatidyl-1D-myo-inositol-5-phosphate + ATP -> ADP + H+ + phosphatidylinositol-4,5-bisphosphate in the mitochondria. 1-Phosphatidylinositol 4-Kinase (EC 2.7.1.67), encoded by PI4KB or PI4KA. PMID 10358929, 11493657, 7961848, 9211928.

Genes: PIP5K1B, PIP5K1A, PIP5K1C, PIP4K2A, PIP4K2C, PIP4K2B, PI4KB, PI4KA, PIK3C2A, PIK3C2B, PIK3C2G, TPTE2, PLD2, PLD1